One subsystem of GFM_MEintmetabat283_SEED_model (celawson87/reverseEcology), a genome-scale metabolic model of an organism or community that the file does not name: 8 reactions and 8 genes.
The model file names no subsystems; reactions are grouped by the subsystem or pathway that their identifiers have in BiGG, VMH, KEGG or MetaCyc, so a group may be only a fragment of its pathway.

reaction | equation | compartment | EC | gene rule | PMID
2-Phospho-D-glycerate hydro-lyase | 2-Phospho-D-glycerate <-> H2O + Phosphoenolpyruvate | cytosol_0 | 4.2.1.11 | kb|g.236091.CDS.18 | -
D-Glyceraldehyde-3-phosphate:NAD+ oxidoreductase(phosphorylating) | Glyceraldehyde3-phosphate + Phosphate + NAD <-> NADH + 1,3-Bisphospho-D-glycerate | cytosol_0 | 1.2.1.13 | kb|g.236091.CDS.622 | -
ATP:3-phospho-D-glycerate 1-phosphotransferase | H+ + ATP + 3-Phosphoglycerate <-> ADP + 1,3-Bisphospho-D-glycerate | cytosol_0 | 2.7.2.3 | kb|g.236091.CDS.549 | -
Ethanol:NAD+ oxidoreductase | Ethanol + NAD <-> H+ + NADH + Acetaldehyde | cytosol_0 | 1.1.1.1 | kb|g.236091.CDS.139 | -
Acetaldehyde:NAD+ oxidoreductase | H2O + NAD + Acetaldehyde -> 2 H+ + NADH + Acetate | cytosol_0 | 1.2.1.3 | kb|g.236091.CDS.401 or kb|g.236091.CDS.400 | -
alpha-D-Glucose 6-phosphate ketol-isomerase | D-glucose-6-phosphate <-> beta-D-Glucose 6-phosphate | cytosol_0 | 5.1.3.15 | kb|g.236091.CDS.545 | -
beta-D-Glucose 6-phosphate ketol-isomerase | beta-D-Glucose 6-phosphate <-> D-fructose-6-phosphate | cytosol_0 | 5.3.1.9 | kb|g.236091.CDS.545 | -
D-Glyceraldehyde-3-phosphate ketol-isomerase | Glyceraldehyde3-phosphate <-> Glycerone-phosphate | cytosol_0 | 5.3.1.1 | kb|g.236091.CDS.548 | -

Genes: kb|g.236091.CDS.18, kb|g.236091.CDS.401, kb|g.236091.CDS.400, kb|g.236091.CDS.545, kb|g.236091.CDS.622, kb|g.236091.CDS.139, kb|g.236091.CDS.549, kb|g.236091.CDS.548

Subsystem: Glycolysis / Gluconeogenesis